One subsystem of blankName (saracardoso/Metabolic_Models), a genome-scale metabolic model of Homo sapiens: 4034 reactions and 586 genes (part 11 of 20).

1893. MAR09643
   G00040 [cytosol] <=> G00040 [extracellular]

1894. MAR09644
   G00079 [cytosol] <=> G00079 [extracellular]

1895. MAR09645
   G00082 [cytosol] <=> G00082 [extracellular]

1896. MAR09647
   V3(NeuAc)2-Gb5Cer [cytosol] <=> V3(NeuAc)2-Gb5Cer [extracellular]

1897. MAR09651
   G00086 [cytosol] <=> G00086 [extracellular]

1898. MAR09652
   homovanillate [cytosol] => homovanillate [extracellular] Closed in the default model.

1899. MAR09656
   4-hydroxyretinoic acid [cytosol] => 4-hydroxyretinoic acid [extracellular] Closed in the default model.

1900. MAR09657
   3-deoxy-D-glycero-D-galacto-2-nonulosonic acid [cytosol] <=> 3-deoxy-D-glycero-D-galacto-2-nonulosonic acid [extracellular]

1901. MAR09659
   eumelanin [cytosol] => eumelanin [extracellular] Closed in the default model.

1902. MAR09720
   dolichol [cytosol] => dolichol [extracellular]

1903. MAR09728
   glycogen [cytosol] <=> glycogen [extracellular]

1904. MAR04312
   D-glucitol [cytosol] <=> D-glucitol [extracellular]
   Genes: ARCN1 or COPE or COPA or COPB1 or COPG2 or COPG1 or COPB2

1905. MAR08430
   creatine-phosphate [mitochondria] => creatine-phosphate [cytosol] Closed in the default model.

1906. Transport of Creatine Phosphate, Extracellular (Assumed Diffusion)
   creatine-phosphate [cytosol] <=> creatine-phosphate [extracellular]

1907. MAR08070
   (S)-3-sulfolactate [mitochondria] => (S)-3-sulfolactate [cytosol]

1908. MAR08071
   (S)-3-sulfolactate [cytosol] => (S)-3-sulfolactate [extracellular]

1909. MAR09015
   SAM [cytosol] => SAM [mitochondria]
   Genes: SLC25A26
   Evidence: PMID 14674884

1910. MAR09019
   CDP [cytosol] => CDP [mitochondria]

1911. MAR00166
   pentanoyl-CoA [cytosol] <=> pentanoyl-CoA [mitochondria]

1912. MAR00172
   heptanoyl-CoA [cytosol] => heptanoyl-CoA [mitochondria] Closed in the default model.

1913. MAR00175
   octanoyl-CoA [cytosol] => octanoyl-CoA [mitochondria] Closed in the default model.

1914. MAR00178
   nonanoyl-CoA [cytosol] => nonanoyl-CoA [mitochondria] Closed in the default model.

1915. MAR00182
   decanoyl-CoA [cytosol] <=> decanoyl-CoA [mitochondria]

1916. MAR00185
   undecanoyl-CoA [cytosol] => undecanoyl-CoA [mitochondria] Closed in the default model.

1917. MAR00578
   acyl-CoA pool [cytosol] => acyl-CoA pool [mitochondria]
   Evidence: PMID 1550861

1918. MAR00587
   CL pool [cytosol] <=> CL pool [mitochondria]

1919. MAR00962
   5(S)-HPETE [cytosol] <=> 5(S)-HPETE [mitochondria]

1920. MAR01145
   5-oxo-6-trans-LTB4 [cytosol] <=> 5-oxo-6-trans-LTB4 [mitochondria]

1921. MAR01173
   3-oxo-10(R)-hydroxy-octadeca-(6E,8E,12Z)-trienoate [cytosol] <=> 3-oxo-10(R)-hydroxy-octadeca-(6E,8E,12Z)-trienoate [mitochondria]

1922. MAR01187
   5-oxo-(6E)-12-epi-LTB4 [cytosol] <=> 5-oxo-(6E)-12-epi-LTB4 [mitochondria]

1923. MAR01215
   3-oxo-10(S)-hydroxy-octadeca-(6E,8E,12Z)-trienoate [cytosol] <=> 3-oxo-10(S)-hydroxy-octadeca-(6E,8E,12Z)-trienoate [mitochondria]

1924. MAR01243
   20-COOH-10,11-dihydro-LTB4 [cytosol] <=> 20-COOH-10,11-dihydro-LTB4 [mitochondria]

1925. MAR01267
   10,11-dihydro-LTB4-CoA [cytosol] => 10,11-dihydro-LTB4-CoA [mitochondria] Closed in the default model.

1926. MAR01284
   10,11-dihydro-12-epi-LTB4 [cytosol] <=> 10,11-dihydro-12-epi-LTB4 [mitochondria]

1927. MAR01572
   HMG-CoA [cytosol] <=> HMG-CoA [mitochondria]

1928. MAR01602
   5beta-cholestan-3alpha,7alpha,12alpha-triol [cytosol] <=> 5beta-cholestan-3alpha,7alpha,12alpha-triol [mitochondria]
   Evidence: PMID 12543708

1929. MAR01925
   cholesterol-STAR [cytosol] => cholesterol-STAR [mitochondria] Closed in the default model.

1930. MAR01930
   isocaproic-aldehyde [mitochondria] => isocaproic-aldehyde [cytosol]

1931. MAR08100
   isocaproic-aldehyde [cytosol] <=> isocaproic-aldehyde [extracellular]

1932. MAR01936
   pregnenolone [cytosol] <=> pregnenolone [mitochondria]

1933. MAR01994
   11-deoxycortisol [cytosol] => 11-deoxycortisol [mitochondria]
   Evidence: PMID 15583024 Closed in the default model.

1934. MAR01997
   cortisol [cytosol] <=> cortisol [mitochondria]

1935. MAR02008
   11-deoxycorticosterone [cytosol] => 11-deoxycorticosterone [mitochondria]
   Evidence: PMID 15583024

1936. MAR02012
   aldosterone [mitochondria] => aldosterone [cytosol]

1937. MAR02013
   aldosterone [cytosol] <=> aldosterone [extracellular]

1938. MAR02065
   estrone-2,3-quinone [cytosol] <=> estrone-2,3-quinone [mitochondria]

1939. MAR02080
   estrone-3,4-quinone [cytosol] <=> estrone-3,4-quinone [mitochondria]

1940. MAR02094
   17beta-estradiol-3,4-quinone [cytosol] + H+ [inner mitochondria] => 17beta-estradiol-3,4-quinone [mitochondria] + H+ [mitochondria]

1941. MAR02105
   17beta-estradiol-2,3-quinone [cytosol] <=> 17beta-estradiol-2,3-quinone [mitochondria]

1942. MAR03762
   2-methyl-3-oxopropanoate [cytosol] => 2-methyl-3-oxopropanoate [mitochondria] Closed in the default model.

1943. MAR03789
   methylmalonate [cytosol] <=> methylmalonate [mitochondria]

1944. MAR03818
   L-glutamate 5-semialdehyde [cytosol] => L-glutamate 5-semialdehyde [mitochondria] Closed in the default model.

1945. MAR03946
   H2O2 [cytosol] => H2O2 [mitochondria] Closed in the default model.

1946. MAR03954
   aminoacetone [mitochondria] => aminoacetone [cytosol]

1947. Assumed Passive Diffusion into Extracellular Space
   aminoacetone [extracellular] <=> aminoacetone [cytosol]

1948. MAR04205
   thiamin-PP [cytosol] + H+ [inner mitochondria] => H+ [mitochondria] + thiamin-PP [mitochondria] Closed in the default model.

1949. MAR04266
   nicotinamide D-ribonucleotide [cytosol] => nicotinamide D-ribonucleotide [mitochondria] Closed in the default model.

1950. MAR04684
   phenylacetaldehyde [cytosol] + H+ [inner mitochondria] => H+ [mitochondria] + phenylacetaldehyde [mitochondria] Closed in the default model.

1951. MAR04720
   pantetheine [cytosol] => pantetheine [mitochondria] Closed in the default model.

1952. MAR04729
   N-pantothenoylcysteine [cytosol] <=> N-pantothenoylcysteine [mitochondria]

1953. MAR04738
   2-aminoadipate 6-semialdehyde [cytosol] + L-2-aminoadipate [mitochondria] => 2-aminoadipate 6-semialdehyde [mitochondria] + L-2-aminoadipate [cytosol] Closed in the default model.

1954. MAR04754
   protoporphyrinogen IX [cytosol] => protoporphyrinogen IX [mitochondria]
   Genes: ABCB6

1955. MAR04756
   protoporphyrin [cytosol] => protoporphyrin [mitochondria]
   Genes: ABCB6 Closed in the default model.

1956. MAR04760
   heme [cytosol] => heme [mitochondria]
   Genes: ABCB6
   Evidence: PMID 17785948 Closed in the default model.

1957. MAR04843
   GDP [cytosol] + GTP [mitochondria] => GDP [mitochondria] + GTP [cytosol]
   Genes: ALDH3A1 or ALDH3B2 or ALDH1A3
   Evidence: PMID 11078702 Closed in the default model.

1958. MAR04850
   dUMP [mitochondria] => dUMP [cytosol]
   Evidence: PMID 12657464, 14519855, 16194150 Closed in the default model.

1959. MAR07859
   dUMP [cytosol] <=> dUMP [nucleus]

1960. MAR04870
   malonate [cytosol] + Pi [mitochondria] => malonate [mitochondria] + Pi [cytosol]
   Genes: SLC25A10
   Evidence: PMID 14598172, 10585886, 4424886, 4441366, 5099217, 8329439

1961. MAR04874
   NH3 [cytosol] => NH3 [mitochondria]
   Evidence: PMID 3888072 Closed in the default model.

1962. MAR04888
   H2O [cytosol] => H2O [mitochondria]
   Genes: AQP8
   Evidence: PMID 3888072, 4684694 Closed in the default model.

1963. MAR04898
   O2 [cytosol] <=> O2 [mitochondria]

1964. MAR04905
   ATP [cytosol] + Pi [mitochondria] => ATP [mitochondria] + Pi [cytosol]
   Evidence: PMID 8132483

1965. MAR04914
   CoA [cytosol] <=> CoA [mitochondria]
   Genes: SLC25A16 or SLC25A42
   Evidence: PMID 14598172, 19429682

1966. MAR04922
   CO2 [cytosol] <=> CO2 [mitochondria]
   Evidence: PMID 3888072, 911815

1967. MAR04951
   urea [cytosol] <=> urea [mitochondria]
   Genes: AQP9
   Evidence: PMID 10505683, 10747366, 11546670, 12571750, 12856182, 8514890, 9124577

1968. MAR04979
   thymine [cytosol] => thymine [mitochondria]
   Evidence: PMID 12838422, 168203, 3728675, 8438778, 12006583, 14747464, 16595656, 17187757, 17279066, 6778226, 7479738, 7419607, 1260500

1969. MAR04998
   dGMP [mitochondria] => dGMP [cytosol]

1970. MAR05014
   dihydrothymine [mitochondria] => dihydrothymine [cytosol]
   Evidence: PMID 1260500

1971. Transport of 5, 6-Dihydrothymine, Sodium Symport, EC 3.1.1.4
   dihydrothymine [cytosol] + Na+ [cytosol] => Na+ [extracellular] + dihydrothymine [extracellular] Closed in the default model.

1972. Transport of 5, 6-Dihydrothymine, Diffusion, EC 3.1.1.4
   dihydrothymine [cytosol] <=> dihydrothymine [extracellular]

1973. MAR05022
   NH4+ [cytosol] => NH4+ [mitochondria]
   Genes: RHAG or RHBG or RHCG Closed in the default model.

1974. MAR05036
   guanosine [mitochondria] => guanosine [cytosol]
   Genes: SLC29A1
   Evidence: PMID 12838422, 12006583, 14747464, 16595656, 17187757, 17279066, 7479738

1975. MAR05037
   guanosine [cytosol] <=> guanosine [extracellular]
   Genes: SLC29A1 or SLC29A2
   Evidence: PMID 12838422, 12006583, 14747464, 16595656, 17187757, 17279066, 7479738

1976. MAR05129
   guanosine [extracellular] + Na+ [extracellular] => guanosine [cytosol] + Na+ [cytosol]
   Genes: SLC28A2 or SLC28A3
   Evidence: PMID 12856181, 10772724 Closed in the default model.

1977. MAR07729
   guanosine [cytosol] <=> guanosine [lysosome]
   Genes: SLC29A3

1978. Guanosine Transport in via Proton Symport Reversible
   guanosine [extracellular] + H+ [extracellular] <=> guanosine [cytosol] + H+ [cytosol]
   Genes: SLC28A3

1979. MAR06360
   guanosine [extracellular] + 2 Na+ [extracellular] => guanosine [cytosol] + 2 Na+ [cytosol]
   Genes: SLC28A3
   Evidence: PMID 12856181

1980. MAR05043
   Pi [cytosol] + H+ [inner mitochondria] => H+ [mitochondria] + Pi [mitochondria]
   Genes: SLC25A3
   Evidence: PMID 14598172, 18406340, 2670944, 8132483

1981. MAR05222
   mitoApo-[ACP] [cytosol] => mitoApo-[ACP] [mitochondria] Closed in the default model.

1982. MAR05225
   STAR [mitochondria] => STAR [cytosol] Closed in the default model.

1983. MAR05224
   STAR [cytosol] => STAR [lysosome] Closed in the default model.

1984. MAR05304
   dTMP [cytosol] => dTMP [mitochondria]
   Evidence: PMID 17124168 Closed in the default model.

1985. MAR05361
   propanoyl-CoA [cytosol] => propanoyl-CoA [mitochondria] Closed in the default model.

1986. MAR06328
   ADP [cytosol] + ATP [mitochondria] <=> ADP [mitochondria] + ATP [cytosol]
   Genes: SLC25A5 or SLC25A4 or SLC25A6
   Evidence: PMID 1459, 18406340, 8132483, 14598172

1987. MAR06338
   ATP [mitochondria] + dATP [cytosol] => ATP [cytosol] + dATP [mitochondria]
   Genes: SLC25A19
   Evidence: PMID 14598172 Closed in the default model.

1988. MAR06339
   ATP [mitochondria] + dGTP [cytosol] => ATP [cytosol] + dGTP [mitochondria]
   Genes: SLC25A19
   Evidence: PMID 14598172 Closed in the default model.

1989. MAR06340
   ATP [mitochondria] + dUTP [cytosol] => ATP [cytosol] + dUTP [mitochondria]
   Genes: SLC25A19
   Evidence: PMID 14598172 Closed in the default model.

1990. MAR06341
   ADP [mitochondria] + dATP [cytosol] => ADP [cytosol] + dATP [mitochondria]
   Genes: SLC25A19
   Evidence: PMID 14598172 Closed in the default model.

1991. MAR06342
   ADP [mitochondria] + dGTP [cytosol] => ADP [cytosol] + dGTP [mitochondria]
   Genes: SLC25A19
   Evidence: PMID 14598172 Closed in the default model.

1992. MAR06343
   ADP [mitochondria] + dUTP [cytosol] => ADP [cytosol] + dUTP [mitochondria]
   Genes: SLC25A19
   Evidence: PMID 14598172 Closed in the default model.

1993. MAR06438
   3-carboxy-alpha-chromanol [cytosol] <=> 3-carboxy-alpha-chromanol [mitochondria]

1994. MAR06454
   gamma-carboxyethyl-hydroxychroman [mitochondria] => gamma-carboxyethyl-hydroxychroman [cytosol]

1995. MAR06469
   13-carboxy-gamma-tocopherol [cytosol] => 13-carboxy-gamma-tocopherol [mitochondria]

1996. MAR06513
   FAD [mitochondria] + FADH2 [cytosol] => FAD [cytosol] + FADH2 [mitochondria] Closed in the default model.

1997. MAR06517
   hydrogen-cyanide [cytosol] <=> hydrogen-cyanide [mitochondria]

1998. MAR06890
   4-hydroxybenzoate [cytosol] <=> 4-hydroxybenzoate [mitochondria]

1999. MAR06902
   all-trans-decaprenyl-diphosphate [cytosol] <=> all-trans-decaprenyl-diphosphate [mitochondria]

2000. MAR07638
   H+ [cytosol] => H+ [mitochondria]
   Genes: SLC25A14 or UCP1 or SLC25A27 or UCP3 or UCP2 Closed in the default model.

2001. MAR07708
   glyoxalate [cytosol] => glyoxalate [mitochondria] Closed in the default model.

2002. MAR07757
   succinyl-CoA [cytosol] + H+ [inner mitochondria] => H+ [mitochondria] + succinyl-CoA [mitochondria]
   Genes: DBI

2003. MAR07769
   SAH [cytosol] + SAM [mitochondria] <=> SAH [mitochondria] + SAM [cytosol]
   Genes: SLC25A26
   Evidence: PMID 14674884

2004. MAR07833
   ATP [mitochondria] + dTTP [cytosol] => ATP [cytosol] + dTTP [mitochondria]
   Genes: SLC25A19 Closed in the default model.

2005. MAR07834
   ADP [mitochondria] + dTTP [cytosol] => ADP [cytosol] + dTTP [mitochondria]
   Genes: SLC25A19 Closed in the default model.

2006. MAR07845
   ADP [mitochondria] + dCTP [cytosol] => ADP [cytosol] + dCTP [mitochondria]
   Genes: SLC25A19 Closed in the default model.

2007. MAR07846
   ATP [mitochondria] + dCTP [cytosol] => ATP [cytosol] + dCTP [mitochondria]
   Genes: SLC25A19 Closed in the default model.

2008. MAR07914
   10-formyl-THF-glu(5) [mitochondria] => 10-formyl-THF-glu(5) [cytosol] Closed in the default model.

2009. MAR07915
   10-formyl-THF-glu(5) [cytosol] => 10-formyl-THF-glu(5) [lysosome] Closed in the default model.

2010. MAR07917
   10-formyl-THF-glu(6) [mitochondria] => 10-formyl-THF-glu(6) [cytosol] Closed in the default model.

2011. MAR07918
   10-formyl-THF-glu(6) [cytosol] => 10-formyl-THF-glu(6) [lysosome] Closed in the default model.

2012. MAR07923
   10-formyl-THF-glu(7) [mitochondria] => 10-formyl-THF-glu(7) [cytosol]

2013. MAR07924
   10-formyl-THF-glu(7) [cytosol] => 10-formyl-THF-glu(7) [lysosome]

2014. MAR07995
   vitamin D2 [cytosol] <=> vitamin D2 [mitochondria]

2015. MAR07998
   25-hydroxyvitamin D2 [cytosol] <=> 25-hydroxyvitamin D2 [mitochondria]

2016. MAR08000
   (24R)-24,25-dihydroxycalciol [mitochondria] => (24R)-24,25-dihydroxycalciol [cytosol] Closed in the default model.

2017. MAR08007
   (24R)-24,25-dihydroxycalciol [cytosol] => (24R)-24,25-dihydroxycalciol [extracellular] Closed in the default model.

2018. MAR08001
   24R,25-dihyoxyvitamin D2 [mitochondria] => 24R,25-dihyoxyvitamin D2 [cytosol] Closed in the default model.

2019. MAR08002
   24R,25-dihyoxyvitamin D2 [cytosol] => 24R,25-dihyoxyvitamin D2 [extracellular] Closed in the default model.

2020. MAR08009
   calcidiol [cytosol] <=> calcidiol [mitochondria]

2021. MAR08089
   L-3-amino-isobutanoate [mitochondria] => L-3-amino-isobutanoate [cytosol]
   Genes: ABAT

2022. MAR08090
   L-3-amino-isobutanoate [cytosol] => L-3-amino-isobutanoate [extracellular] Closed in the default model.

2023. 3-Amino-Isobutyrate Transport, Sodium Symport
   L-3-amino-isobutanoate [extracellular] + 2 Na+ [extracellular] <=> L-3-amino-isobutanoate [cytosol] + 2 Na+ [cytosol]
   Evidence: PMID 21501141, 15058382, 18195088

2024. 3-Amino-Isobutyrate Transport, Proton Symport
   H+ [extracellular] + L-3-amino-isobutanoate [extracellular] => H+ [cytosol] + L-3-amino-isobutanoate [cytosol]
   Evidence: PMID 21501141, 15058382, 18195088 Closed in the default model.

2025. MAR08120
   pentaglutamyl-folate(THF) [mitochondria] => pentaglutamyl-folate(THF) [cytosol] Closed in the default model.

2026. MAR08119
   pentaglutamyl-folate(THF) [cytosol] => pentaglutamyl-folate(THF) [lysosome] Closed in the default model.

2027. MAR08122
   hexaglutamyl-folate(DHF) [mitochondria] => hexaglutamyl-folate(DHF) [cytosol] Closed in the default model.

2028. MAR08121
   hexaglutamyl-folate(DHF) [cytosol] => hexaglutamyl-folate(DHF) [lysosome] Closed in the default model.

2029. MAR08124
   hexaglutamyl-folate(THF) [mitochondria] => hexaglutamyl-folate(THF) [cytosol] Closed in the default model.

2030. MAR08123
   hexaglutamyl-folate(THF) [cytosol] => hexaglutamyl-folate(THF) [lysosome] Closed in the default model.

2031. MAR08126
   heptaglutamyl-folate(DHF) [mitochondria] => heptaglutamyl-folate(DHF) [cytosol]

2032. MAR08125
   heptaglutamyl-folate(DHF) [cytosol] => heptaglutamyl-folate(DHF) [lysosome]

2033. MAR08128
   heptaglutamyl-folate(THF) [mitochondria] => heptaglutamyl-folate(THF) [cytosol]

2034. MAR08127
   heptaglutamyl-folate(THF) [cytosol] => heptaglutamyl-folate(THF) [lysosome]

2035. MAR08356
   acetaldehyde [cytosol] => acetaldehyde [mitochondria] Closed in the default model.

2036. MAR08411
   O2- [cytosol] => O2- [mitochondria] Closed in the default model.

2037. MAR08505
   lactaldehyde [cytosol] => lactaldehyde [mitochondria] Closed in the default model.

2038. MAR08510
   (R)-S-lactoylglutathione [cytosol] <=> (R)-S-lactoylglutathione [mitochondria]

2039. MAR08562
   indole-3-acetaldehyde [cytosol] => indole-3-acetaldehyde [mitochondria] Closed in the default model.

2040. MAR08614
   cob(II)alamin [cytosol] => cob(II)alamin [mitochondria]
   Genes: MMAA

2041. MAR08627
   N-acetyl-L-aspartate [mitochondria] => N-acetyl-L-aspartate [cytosol] Closed in the default model.

2042. Transport of N-Acetyl-L-Aspartate
   3 Na+ [cytosol] + N-acetyl-L-aspartate [cytosol] => 3 Na+ [extracellular] + N-acetyl-L-aspartate [extracellular]
   Evidence: PMID 15836629 Closed in the default model.

2043. MAR08680
   corticosterone [cytosol] => corticosterone [mitochondria] Closed in the default model.

2044. MAR08776
   hydroxypyruvate [cytosol] => hydroxypyruvate [mitochondria] Closed in the default model.

2045. MAR08848
   thiocyanate [mitochondria] => thiocyanate [cytosol]

2046. MAR06514
   thiocyanate [cytosol] <=> thiocyanate [extracellular]

2047. MAR09174
   itaconate [cytosol] => itaconate [mitochondria] Closed in the default model.

2048. MAR09194
   agmatine [cytosol] => agmatine [mitochondria] Closed in the default model.

2049. MAR09675
   glycolate [mitochondria] <=> glycolate [cytosol]

2050. MAR07705
   glycolate [cytosol] => glycolate [peroxisome] Closed in the default model.

2051. Diffusion of Glycolate
   glycolate [cytosol] <=> glycolate [extracellular]

2052. MAR09676
   indoleacetate [mitochondria] => indoleacetate [cytosol] Closed in the default model.

2053. Transport of Indole-3-Acetate
   indoleacetate [cytosol] <=> indoleacetate [extracellular]

2054. MAR09677
   L-1-pyrroline-3-hydroxy-5-carboxylate [mitochondria] => L-1-pyrroline-3-hydroxy-5-carboxylate [cytosol] Closed in the default model.

2055. MAR01135
   20-COOH-LTB4 [cytosol] => 20-COOH-LTB4 [peroxisome] Closed in the default model.

2056. MAR01144
   5-oxo-6-trans-LTB4 [cytosol] <=> 5-oxo-6-trans-LTB4 [peroxisome]

2057. MAR01172
   3-oxo-10(R)-hydroxy-octadeca-(6E,8E,12Z)-trienoate [cytosol] <=> 3-oxo-10(R)-hydroxy-octadeca-(6E,8E,12Z)-trienoate [peroxisome]

2058. MAR01188
   5-oxo-(6E)-12-epi-LTB4 [cytosol] <=> 5-oxo-(6E)-12-epi-LTB4 [peroxisome]

2059. MAR01214
   3-oxo-10(S)-hydroxy-octadeca-(6E,8E,12Z)-trienoate [cytosol] <=> 3-oxo-10(S)-hydroxy-octadeca-(6E,8E,12Z)-trienoate [peroxisome]

2060. MAR01242
   20-COOH-10,11-dihydro-LTB4 [cytosol] <=> 20-COOH-10,11-dihydro-LTB4 [peroxisome]

2061. MAR01268
   10,11-dihydro-LTB4-CoA [cytosol] => 10,11-dihydro-LTB4-CoA [peroxisome] Closed in the default model.

2062. MAR01283
   10,11-dihydro-12-epi-LTB4 [cytosol] <=> 10,11-dihydro-12-epi-LTB4 [peroxisome]

2063. MAR01443
   (R)-mevalonate [cytosol] <=> (R)-mevalonate [peroxisome]
   Genes: SLC16A1
   Evidence: PMID 17180682

2064. MAR02067
   estrone-2,3-quinone [cytosol] <=> estrone-2,3-quinone [peroxisome]

2065. MAR02082
   estrone-3,4-quinone [cytosol] <=> estrone-3,4-quinone [peroxisome]

2066. MAR02093
   17beta-estradiol-3,4-quinone [cytosol] <=> 17beta-estradiol-3,4-quinone [peroxisome]

2067. MAR02104
   17beta-estradiol-2,3-quinone [cytosol] <=> 17beta-estradiol-2,3-quinone [peroxisome]

2068. MAR02407
   (6Z,9Z,12Z,15Z,18Z)-tetracosapentaenoyl-CoA [cytosol] <=> (6Z,9Z,12Z,15Z,18Z)-tetracosapentaenoyl-CoA [peroxisome]
   Genes: ABCD1

2069. MAR02509
   (6Z,9Z,12Z,15Z,18Z,21Z)-tetracosahexaenoyl-CoA [cytosol] <=> (6Z,9Z,12Z,15Z,18Z,21Z)-tetracosahexaenoyl-CoA [peroxisome]
   Genes: ABCD1

2070. MAR02547
   5-oxo-EPE [cytosol] <=> 5-oxo-EPE [peroxisome]

2071. MAR03008
   ATP [cytosol] + H2O [cytosol] + propanoyl-CoA [cytosol] => ADP [cytosol] + H+ [cytosol] + Pi [cytosol] + propanoyl-CoA [peroxisome]
   Genes: IDH3G or PDZD4 or ABCD1 or SLC6A8 or PNCK or DUSP9 or SSR4 or SRPK3 or BCAP31 or PLXNB3 or L1CAM
   Evidence: PMID 18619829 Closed in the default model.

2072. MAR03017
   (13Z)-eicosenoyl-CoA [cytosol] + ATP [cytosol] + H2O [cytosol] => (13Z)-eicosenoyl-CoA [peroxisome] + ADP [cytosol] + H+ [cytosol] + Pi [cytosol]
   Genes: IDH3G or PDZD4 or ABCD1 or SLC6A8 or PNCK or DUSP9 or SSR4 or SRPK3 or BCAP31 or PLXNB3 or L1CAM
   Evidence: PMID 18619829

2073. MAR03018
   tricosanoyl-CoA [cytosol] <=> tricosanoyl-CoA [peroxisome]
   Genes: ABCD1

2074. MAR03020
   (15Z)-tetracosenoyl-CoA [cytosol] => (15Z)-tetracosenoyl-CoA [peroxisome]
   Genes: ABCD1

2075. MAR03021
   12,15,18,21-tetracosatetraenoyl-CoA [cytosol] <=> 12,15,18,21-tetracosatetraenoyl-CoA [peroxisome]
   Genes: ABCD1

2076. MAR03022
   hexacosanoyl-CoA [cytosol] <=> hexacosanoyl-CoA [peroxisome]
   Genes: ABCD1
   Evidence: PMID 18757502

2077. MAR03023
   hexacosenoyl-CoA [cytosol] => hexacosenoyl-CoA [peroxisome]
   Genes: ABCD1

2078. MAR03024
   (9Z,12Z,15Z,18Z,21Z)-tetracosapentaenoyl-CoA [cytosol] <=> (9Z,12Z,15Z,18Z,21Z)-tetracosapentaenoyl-CoA [peroxisome]
   Genes: ABCD1

2079. MAR03025
   (9Z,12Z,15Z,18Z)-tetracosatetraenoyl-CoA [cytosol] <=> (9Z,12Z,15Z,18Z)-tetracosatetraenoyl-CoA [peroxisome]
   Genes: ABCD1

2080. MAR03473
   AMP [peroxisome] + ATP [cytosol] => AMP [cytosol] + ATP [peroxisome]
   Genes: SLC25A17
   Evidence: PMID 16756494, 9874197, 12445829, 14598172, 18406340, 9759482

2081. MAR03947
   H2O2 [cytosol] <=> H2O2 [peroxisome]

2082. MAR03948
   isopentenyl-pPP [cytosol] <=> isopentenyl-pPP [peroxisome]

2083. MAR04469
   hydroxypyruvate [cytosol] => hydroxypyruvate [peroxisome] Closed in the default model.

2084. MAR04890
   H2O [cytosol] => H2O [peroxisome]
   Evidence: PMID 3888072, 4684694 Closed in the default model.

2085. MAR04900
   O2 [cytosol] <=> O2 [peroxisome]

2086. MAR04908
   ADP [cytosol] + ATP [peroxisome] <=> ADP [peroxisome] + ATP [cytosol]
   Genes: NME1-NME2 or NME3 or NME4 or NME5 or NME7 or AK9 or NME6 or NME1 or NME2
   Evidence: PMID 1459, 18406340, 8132483, 14598172

2087. MAR04915
   CoA [cytosol] => CoA [peroxisome]
   Evidence: PMID 14598172 Closed in the default model.

2088. MAR04924
   CO2 [cytosol] <=> CO2 [peroxisome]
   Evidence: PMID 3888072, 911815

2089. MAR04945
   formyl-CoA [cytosol] <=> formyl-CoA [peroxisome]
   Evidence: PMID 11300510, 16171773, 18288723, 3768436, 911815

2090. MAR05344
   H+ [cytosol] + Pi [cytosol] => H+ [peroxisome] + Pi [peroxisome]
   Evidence: PMID 8691743 Closed in the default model.

2091. MAR05346
   PPi [cytosol] <=> PPi [peroxisome]
   Evidence: PMID 3031070, 6253473

2092. MAR05362
   propanoyl-CoA [cytosol] => propanoyl-CoA [peroxisome] Closed in the default model.

2093. MAR05453
   Na+ [cytosol] => Na+ [peroxisome] Closed in the default model.

2094. MAR07590
   acylglycerone-phosphate [cytosol] <=> acylglycerone-phosphate [peroxisome]

2095. MAR07596
   alkyl-glycerone-3-phosphate [cytosol] <=> alkyl-glycerone-3-phosphate [peroxisome]

2096. MAR07707
   glyoxalate [cytosol] => glyoxalate [peroxisome] Closed in the default model.

2097. MAR07771
   NAD+ [peroxisome] => NAD+ [cytosol] Closed in the default model.

2098. MAR07775
   NADH [cytosol] => NADH [peroxisome] Closed in the default model.

2099. MAR07777
   NADP+ [peroxisome] => NADP+ [cytosol]

2100. MAR07779
   NADPH [cytosol] => NADPH [peroxisome]

2101. MAR07782
   ADP [cytosol] => ADP [peroxisome] Closed in the default model.

2102. MAR07783
   AMP [cytosol] => AMP [peroxisome] Closed in the default model.

2103. MAR07785
   ATP [cytosol] => ATP [peroxisome] Closed in the default model.

2104. MAR07788
   FADH2 [cytosol] => FADH2 [peroxisome] Closed in the default model.

2105. MAR07790
   FAD [cytosol] => FAD [peroxisome] Closed in the default model.

2106. MAR08020
   1-piperideine-6-carboxylate [cytosol] => 1-piperideine-6-carboxylate [peroxisome] Closed in the default model.

2107. MAR08359
   acetaldehyde [cytosol] <=> acetaldehyde [peroxisome]

2108. MAR08414
   O2- [cytosol] <=> O2- [peroxisome]

2109. MAR08754
   hypoxanthine [cytosol] => hypoxanthine [peroxisome] Closed in the default model.

2110. MAR08756
   ethanol [cytosol] <=> ethanol [peroxisome]

2111. MAR08860
   urate [peroxisome] => urate [cytosol] Closed in the default model.

2112. MAR08926
   NH3 [cytosol] <=> NH3 [peroxisome]

2113. MAR09181
   D-arginine [cytosol] <=> D-arginine [peroxisome]

2114. MAR09680
   OAA [peroxisome] <=> OAA [cytosol]

2115. Transport of Oxaloacetate, Proton Symport
   H+ [cytosol] + OAA [cytosol] => H+ [extracellular] + OAA [extracellular]
   Evidence: PMID 10722937 Closed in the default model.

2116. MAR01090
   acetyl-CoA [cytosol] <=> acetyl-CoA [nucleus]

2117. MAR01095
   H+ [cytosol] <=> H+ [nucleus]

2118. MAR04274
   deamido-NAD [cytosol] <=> deamido-NAD [nucleus]

2119. MAR04277
   NH3 [cytosol] => NH3 [nucleus] Closed in the default model.

2120. MAR04535
   CMP-N-acetylneuraminate [cytosol] <=> CMP-N-acetylneuraminate [nucleus]
   Genes: SLC35A1

2121. MAR04893
   H2O [cytosol] <=> H2O [nucleus]

2122. MAR04904
   O2 [cytosol] <=> O2 [nucleus]

2123. MAR04916
   CoA [cytosol] <=> CoA [nucleus]
   Evidence: PMID 14598172

2124. MAR05422
   PPi [cytosol] <=> PPi [nucleus]

2125. MAR05423
   CTP [cytosol] <=> CTP [nucleus]

2126. MAR06617
   thioredoxin [cytosol] <=> thioredoxin [nucleus]

2127. MAR06619
   oxidized thioredoxin [cytosol] <=> oxidized thioredoxin [nucleus]

2128. MAR07653
   5-pp-inspP5 [cytosol] => 5-pp-inspP5 [nucleus] Closed in the default model.

2129. MAR07664
   biocytin [cytosol] <=> biocytin [nucleus]

2130. MAR07712
   AMP [cytosol] => AMP [nucleus] Closed in the default model.

2131. MAR07763
   H2O2 [cytosol] <=> H2O2 [nucleus]

2132. MAR07764
   Pi [cytosol] <=> Pi [nucleus]

2133. MAR07765
   SAM [cytosol] <=> SAM [nucleus]

2134. MAR07767
   SAH [cytosol] <=> SAH [nucleus]

2135. MAR07773
   NAD+ [cytosol] <=> NAD+ [nucleus]

2136. MAR07786
   ATP [cytosol] <=> ATP [nucleus]

2137. MAR07792
   GTP [cytosol] <=> GTP [nucleus]

2138. MAR07795
   ITP [cytosol] <=> ITP [nucleus]

2139. MAR07796
   UTP [cytosol] <=> UTP [nucleus]
   Genes: (NUP160 and NUP133 and NUP37 and NUP98 and NUP107 and NUP43 and NUP85) or NUP50 or NUP188 or NUP93 or NUP88 or NUP155 or NUP153 or NUP214 or NUP210 or NUP42 or NUP54 or NUP58 or NUP210L or RANBP2 or NUP205 or NUP35 or NUP62CL or NUP62 or LENG9

2140. MAR07855
   dITP [cytosol] <=> dITP [nucleus]

2141. MAR07857
   dTTP [cytosol] => dTTP [nucleus] Closed in the default model.

2142. MAR07860
   dCTP [cytosol] <=> dCTP [nucleus]

2143. MAR07877
   dIDP [cytosol] <=> dIDP [nucleus]

2144. MAR08028
   [protein]-N6,N6,N6-trimethyl-L-lysine [nucleus] => [protein]-N6,N6,N6-trimethyl-L-lysine [endoplasmic reticulum]

2145. MAR08082
   cGMP [cytosol] => cGMP [nucleus] Closed in the default model.

2146. MAR08412
   O2- [cytosol] <=> O2- [nucleus]

2147. MAR08639
   DNA [cytosol] <=> DNA [nucleus]
   Genes: NUP160 and TPR and NDC1 and NUP133 and NUP37 and SEH1L and NUP50 and AAAS and NUP188 and RAE1 and NUP93 and NUP88 and NUP98 and NUP107 and NUP155 and GLE1 and NUP43 and NUP153 and NUP85 and NUP214 and NUP210 and NUP42 and NUP54 and NUP58 and RANBP2 and AHCTF1 and NUP205 and SEC13 and DDX19B and NUP35 and POM121 and NUP62

2148. MAR08789
   nicotinamide D-ribonucleotide [cytosol] <=> nicotinamide D-ribonucleotide [nucleus]

2149. MAR08837
   phosphatidylinositol-4,5-bisphosphate [cytosol] <=> phosphatidylinositol-4,5-bisphosphate [nucleus]

2150. MAR08838
   1-phosphatidyl-1D-myo-inositol-4-phosphate [cytosol] => 1-phosphatidyl-1D-myo-inositol-4-phosphate [nucleus] Closed in the default model.

2151. MAR08839
   1D-myo-inositol-1,3,4,5,6-pentakisphosphate [cytosol] => 1D-myo-inositol-1,3,4,5,6-pentakisphosphate [nucleus] Closed in the default model.

2152. MAR08840
   1D-myo-inositol-1,3,4,6-tetrakisphosphate [cytosol] => 1D-myo-inositol-1,3,4,6-tetrakisphosphate [nucleus] Closed in the default model.

2153. MAR08841
   1D-myo-inositol-1,4-bisphosphate [cytosol] => 1D-myo-inositol-1,4-bisphosphate [nucleus] Closed in the default model.

2154. MAR08842
   inositol-1-phosphate [cytosol] => inositol-1-phosphate [nucleus] Closed in the default model.

2155. MAR08843
   myo-inositol-hexakisphosphate [cytosol] => myo-inositol-hexakisphosphate [nucleus] Closed in the default model.

2156. MAR08844
   1D-myo-inositol-bisdiphosphate-tetrakisphosphate [cytosol] => 1D-myo-inositol-bisdiphosphate-tetrakisphosphate [nucleus] Closed in the default model.

2157. MAR08845
   triphosphate [cytosol] <=> triphosphate [nucleus]

2158. MAR08909
   IDP [cytosol] <=> IDP [nucleus]

2159. MAR09673
   tetrahydrobiopterin [nucleus] <=> tetrahydrobiopterin [cytosol]

2160. Transport of 5,6,7,8-Tetrahydrobiopterin
   tetrahydrobiopterin [cytosol] <=> tetrahydrobiopterin [extracellular]
   Evidence: PMID 24870542

2161. MAR09674
   1,2-diacylglycerol-LD-TAG pool [nucleus] => 1,2-diacylglycerol-LD-TAG pool [cytosol]

2162. Diacylglycerol Transport, EC 2.7.1.107
   1,2-diacylglycerol-LD-TAG pool [extracellular] <=> 1,2-diacylglycerol-LD-TAG pool [cytosol]

2163. MAR00769
   glucosylceramide pool [cytosol] => glucosylceramide pool [lysosome] Closed in the default model.

2164. MAR00791
   D-galactosyl-N-acylsphingosine [cytosol] <=> D-galactosyl-N-acylsphingosine [lysosome]

2165. MAR00796
   SM pool [cytosol] <=> SM pool [lysosome]

2166. MAR05249
   SM pool [lysosome] => SM pool [endoplasmic reticulum]

2167. MAR00798
   sphingosine [cytosol] <=> sphingosine [lysosome]

2168. MAR00802
   globotriaosylceramide [cytosol] <=> globotriaosylceramide [lysosome]

2169. MAR00831
   GM1 [cytosol] <=> GM1 [lysosome]

2170. MAR00913
   psychosine [cytosol] <=> psychosine [lysosome]

2171. MAR00929
   PAPS [cytosol] <=> PAPS [lysosome]

2172. MAR02087
   4-hydroxy-17beta-estradiol [cytosol] <=> 4-hydroxy-17beta-estradiol [lysosome]

2173. MAR02090
   17beta-estradiol-3,4-semiquinone [cytosol] <=> 17beta-estradiol-3,4-semiquinone [lysosome]

2174. MAR02101
   17beta-estradiol-2,3-semiquinone [cytosol] <=> 17beta-estradiol-2,3-semiquinone [lysosome]

2175. MAR03987
   chitobiose [extracellular] => chitobiose [lysosome]
   Evidence: PMID 17267599

2176. MAR04887
   H2O [cytosol] => H2O [lysosome]
   Evidence: PMID 3888072, 4684694

2177. MAR04907
   ADP [lysosome] + ATP [cytosol] => ADP [cytosol] + ATP [lysosome]
   Genes: NME1-NME2 or NME3 or NME4 or NME5 or NME7 or AK9 or NME6 or NME1 or NME2
   Evidence: PMID 1459, 18406340, 8132483, 14598172

2178. MAR04962
   N-acetylglucosamine [lysosome] => N-acetylglucosamine [cytosol]
   Evidence: PMID 3988731, 6706970, 7050120

2179. MAR04960
   N-acetylglucosamine [cytosol] => N-acetylglucosamine [endoplasmic reticulum]
   Evidence: PMID 3988731, 6706970, 7050120 Closed in the default model.

2180. MAR05047
   Pi [lysosome] => Pi [cytosol]
   Genes: SLC25A19
   Evidence: PMID 8691743

2181. MAR05048
   arginine [lysosome] => arginine [cytosol]
   Genes: SLC36A1
   Evidence: PMID 17466261, 7718542, 10049700, 10072483, 10391915, 10574970, 11004451, 11311135, 11389679, 11557028, 11564694, 11742812, 11827462, 12117417, 12824232, 14574404, 14770310, 7690540, 9751058, 9759917, 12883891, 16288981, 1904693, 4424190, 6432599, 9868191, 15465786, 16082501

2182. MAR05049
   asparagine [lysosome] => asparagine [cytosol]
   Genes: SLC36A1
   Evidence: PMID 11452978

2183. MAR05050
   aspartate [lysosome] => aspartate [cytosol]
   Genes: SLC36A1

2184. MAR05051
   cysteine [lysosome] => cysteine [cytosol]
   Genes: SLC36A1
   Evidence: PMID 911815

2185. MAR05052
   glutamine [lysosome] => glutamine [cytosol]
   Genes: SLC36A1
   Evidence: PMID 11311135, 11742806, 15280038, 16785209, 9829974

2186. MAR05053
   glycine [lysosome] => glycine [cytosol]
   Genes: SLC36A1
   Evidence: PMID 16171773, 911815

2187. MAR05054
   histidine [lysosome] => histidine [cytosol]
   Genes: SLC36A1
   Evidence: PMID 14770310, 11004451, 15465786, 16082501, 17466261, 7718542, 10049700, 10072483, 10391915, 10574970, 11311135, 11389679, 11557028, 11564694, 11742812, 11827462, 12117417, 12824232, 14574404, 7690540, 9751058, 9759917, 12883891, 16288981, 1904693, 4424190, 6432599, 9868191

2188. MAR05055
   leucine [lysosome] => leucine [cytosol]
   Genes: SLC36A1
   Evidence: PMID 911815, 12930836, 16288981

2189. MAR05056
   lysine [lysosome] => lysine [cytosol]
   Genes: SLC36A1
   Evidence: PMID 17466261, 7718542, 10049700, 10072483, 10391915, 10574970, 11004451, 11311135, 11389679, 11557028, 11564694, 11742812, 11827462, 12117417, 12824232, 14574404, 14770310, 7690540, 9751058, 9759917, 12883891, 16288981, 1904693, 4424190, 6432599, 9868191, 15465786, 16082501

2190. MAR05057
   methionine [lysosome] => methionine [cytosol]
   Genes: SLC36A1
   Evidence: PMID 12930836, 16288981, 911815, 10049700, 10574970, 11389679, 11557028, 11564694, 12824232, 14574404

2191. MAR05058
   phenylalanine [lysosome] => phenylalanine [cytosol]
   Genes: SLC36A1
   Evidence: PMID 10049700, 10574970, 11389679, 11557028, 11564694, 12824232, 14574404

2192. MAR05059
   proline [lysosome] => proline [cytosol]
   Genes: SLC36A1
   Evidence: PMID 11004451, 911815

2193. MAR05060
   serine [lysosome] => serine [cytosol]
   Genes: SLC36A1
   Evidence: PMID 11004451, 911815

2194. MAR05061
   tryptophan [lysosome] => tryptophan [cytosol]
   Genes: SLC36A1

2195. MAR05062
   tyrosine [lysosome] => tyrosine [cytosol]
   Genes: OCA2 or SLC36A1
   Evidence: PMID 12930836, 16288981, 911815, 10049700, 10574970, 11389679, 11557028, 11564694, 12824232, 14574404

2196. MAR05063
   valine [lysosome] => valine [cytosol]
   Genes: SLC36A1

2197. MAR05064
   alanine [lysosome] => alanine [cytosol]
   Genes: SLC36A1
   Evidence: PMID 4684694, 911815

2198. MAR05065
   isoleucine [lysosome] => isoleucine [cytosol]
   Genes: SLC36A1
   Evidence: PMID 11004451, 11078698, 11311135, 11742806, 16785209, 911815

2199. MAR05066
   threonine [lysosome] => threonine [cytosol]
   Genes: SLC36A1
   Evidence: PMID 911815

2200. MAR05067
   glutamate [lysosome] => glutamate [cytosol]
   Genes: SLC36A1

2201. MAR05226
   GM2A [cytosol] => GM2A [lysosome] Closed in the default model.

2202. MAR05228
   apocytochrome-C [cytosol] => apocytochrome-C [lysosome] Closed in the default model.

2203. MAR05230
   LPL [cytosol] => LPL [lysosome] Closed in the default model.

2204. MAR07199
   [protein]-L-serine [cytosol] => [protein]-L-serine [lysosome] Closed in the default model.

2205. MAR07198
   [protein]-L-serine [lysosome] <=> [protein]-L-serine [endoplasmic reticulum]

2206. MAR07432
   [protein]-L-serine [Golgi apparatus] <=> [protein]-L-serine [lysosome]

2207. MAR07252
   D-xylose [lysosome] => D-xylose [cytosol]

2208. MAR08867
   D-xylose [cytosol] <=> D-xylose [extracellular]
   Genes: SLC2A3

2209. MAR07283
   [protein]-L-asparagine [cytosol] => [protein]-L-asparagine [lysosome] Closed in the default model.

2210. MAR07284
   [protein]-L-asparagine [lysosome] <=> [protein]-L-asparagine [endoplasmic reticulum]

2211. MAR07430
   mannose [lysosome] => mannose [cytosol]

2212. MAR04973
   mannose [cytosol] <=> mannose [extracellular]
   Genes: SLC2A3 or SLC2A1 or SLC2A2
   Evidence: PMID 12750891

2213. MAR04975
   mannose [extracellular] + Na+ [extracellular] => mannose [cytosol] + Na+ [cytosol]
   Genes: SLC5A9 Closed in the default model.

2214. MAR07470
   UDP-N-acetyl-D-galactosamine [cytosol] <=> UDP-N-acetyl-D-galactosamine [lysosome]

2215. MAR07711
   AMP [cytosol] <=> AMP [lysosome]

2216. MAR07720
   CMP [cytosol] <=> CMP [lysosome]

2217. MAR07724
   dTMP [cytosol] <=> dTMP [lysosome]

2218. MAR07730
   CoA [cytosol] <=> CoA [lysosome]

2219. MAR07732
   dephospho-CoA [cytosol] <=> dephospho-CoA [lysosome]

2220. MAR07762
   H2O2 [cytosol] => H2O2 [lysosome] Closed in the default model.

2221. MAR07799
   ATP [cytosol] + 3 H+ [cytosol] + H2O [cytosol] => ADP [cytosol] + 4 H+ [lysosome] + Pi [cytosol]
   Genes: ATP6V0A1 or ATP6V1H or ATP6AP1 or ATP6V0A4 or TCIRG1 or ATP6V0B or ATP6V0D2 or ATP6V0D1 or ATP6V0A2 or ATP6V0C Closed in the default model.

2222. MAR07907
   de-Fuc form of PA6 [extracellular] => de-Fuc form of PA6 [lysosome] Closed in the default model.

2223. MAR07927
   10-formyl-THF [cytosol] <=> 10-formyl-THF [lysosome]

2224. MAR08118
   pentaglutamyl-folate(DHF) [cytosol] => pentaglutamyl-folate(DHF) [lysosome] Closed in the default model.

2225. MAR08131
   dihydrofolate [cytosol] <=> dihydrofolate [lysosome]

2226. MAR08196
   beta-GalNAc-globoside [cytosol] <=> beta-GalNAc-globoside [lysosome]

2227. MAR08200
   alpha-GalNAc-globoside [cytosol] <=> alpha-GalNAc-globoside [lysosome]

2228. MAR08203
   globoside [cytosol] <=> globoside [lysosome]

2229. MAR08208
   sulfatide galactocerebroside [cytosol] <=> sulfatide galactocerebroside [lysosome]

2230. MAR08216
   digalactosylceramide [cytosol] <=> digalactosylceramide [lysosome]

2231. MAR08370
   N-acetylgalactosamine [lysosome] => N-acetylgalactosamine [cytosol]

2232. MAR08193
   N-acetylgalactosamine [cytosol] <=> N-acetylgalactosamine [Golgi apparatus]

2233. N-Acetylgalactosamine Export
   N-acetylgalactosamine [cytosol] => N-acetylgalactosamine [extracellular]
   Evidence: PMID 25901891 Closed in the default model.

2234. MAR08588
   maltose [cytosol] => maltose [lysosome] Closed in the default model.

2235. MAR08590
   maltotriose [cytosol] <=> maltotriose [lysosome]

2236. MAR08753
   methanol [cytosol] => methanol [lysosome] Closed in the default model.

2237. MAR08765
   galactose [lysosome] => galactose [cytosol]

Subsystem: Transport reactions